One subsystem of Lachnospiraceae oral taxon 107 str F0167 (ModelSEED/AGORA2_models), a genome-scale metabolic model of an organism or community that the file does not name: 4 reactions and 8 genes.
The model file names no subsystems; reactions are grouped by the subsystem or pathway that their identifiers have in BiGG, VMH, KEGG or MetaCyc, so a group may be only a fragment of its pathway.

reaction | equation | compartment | EC | gene rule | PMID
Glutamine Synthetase | ATP + L-glutamate + Ammonium -> ADP + L-glutamine + H+ + phosphate | cytoplasm | 6.3.1.2 | HMPREF0491_RS03695 or HMPREF0491_RS12730 or HMPREF0491_RS08070 | -
glutaminase | L-glutamine + H2O -> L-glutamate + Ammonium | cytoplasm | 1.4.1.13, 1.4.7.1, 3.5.1.2, 3.5.1.38, 4.3.3.6, 6.3.4.2, 6.3.5.2, 6.3.5.4, 6.3.5.5 | HMPREF0491_RS04365 | -
glutamate dehydrogenase (NADP) | L-glutamate + H2O + NADP+ <-> 2-Oxoglutarate + H+ + NADPH + Ammonium | cytoplasm | 1.4.1.4 | HMPREF0491_RS06335 | -
L-Glutamate:NADP+ oxidoreductase (transaminating) | 2 L-glutamate + NADP+ <-> 2-Oxoglutarate + L-glutamine + H+ + NADPH | cytoplasm | 1.4.1.13 | (HMPREF0491_RS00130 or HMPREF0491_RS10245) and HMPREF0491_RS03515 | -

Subsystem: Glutamate metabolism